One subsystem of AGORA2 Escherichia coli O104 H4 str 09 7901, a genome-scale metabolic model of Escherichia coli O104 H4 str 09 7901, version 2.01: 3 reactions and 2 genes.

1. 3-oxoadipyl-CoA thiolase, EC 2.3.1.174
   Coenzyme A + 3-Oxoadipyl-CoA → Acetyl-CoA + Succinyl-CoA  (cytosol)

2. 1,2-dihydrodihydroxybenzoate dehydrogenase, EC 1.3.1.25
   cis-1,2-dihydroxycyclohexa-3,5-diene-1-carboxylate + Nicotinamide adenine dinucleotide → Catechol + Carbon dioxide + proton + Nicotinamide adenine dinucleotide - reduced  (cytosol)
   Genes: WP_000347664.1

3. benzoylformate carboxy-lyase
   Benzoylformate + proton ⇌ Benzaldehyde + Carbon dioxide  (cytosol)
   Genes: EUEG_RS12995

Subsystem: Benzoate degradation